KBase model GCF_000327045.1: Riboflavin metabolism
Organism: Thioflavicoccus mobilis 8321
9 reactions and 5 genes.
The model file names no subsystems; reactions are grouped by the subsystem or pathway that their identifiers have in BiGG, VMH, KEGG or MetaCyc, so a group may be only a fragment of its pathway.

- D-Ribulose5-phosphate -> Formate + H+ + 3-4-dihydroxy-2-butanone4-phosphate in the cytosol. D-ribulose 5-phosphate formate-lyase (L-3,4-dihydroxybutan-2-one 4-phosphate-forming) (EC 4.1.99.12), encoded by THIMO_RS01020.
- 4--1-D-Ribitylamino-5-aminouracil + 3-4-dihydroxy-2-butanone4-phosphate <-> 2 H2O + Phosphate + H+ + 6-7-Dimethyl-8--1-D-ribityllumazine in the cytosol. 5-amino-6-(D-ribitylamino)uracil butanedionetransferase (EC 2.5.1.78), encoded by THIMO_RS01015.
- H+ + 2 6-7-Dimethyl-8--1-D-ribityllumazine -> Riboflavin + 4--1-D-Ribitylamino-5-aminouracil in the cytosol. 6,7-Dimethyl-8-(1-D-ribityl)lumazine:6,7-dimethyl-8-(1-D-ribityl)lumazine 2,3-butanediyltransferase (EC 2.5.1.9), encoded by THIMO_RS01025.
- ATP + Riboflavin <-> ADP + FMN + H+ in the cytosol. ATP:riboflavin 5'-phosphotransferase (EC 2.7.1.26), encoded by THIMO_RS05445.
- ATP + FMN -> PPi + FAD in the cytosol. ATP:FMN adenylyltransferase (EC 2.7.7.2), encoded by THIMO_RS05445.
- 3 H2O + GTP -> PPi + Formate + 3 H+ + 2,5-Diamino-6-(5'-phosphoribosylamino)-4-pyrimidineone in the cytosol. GTP 7,8-8,9-dihydrolase (diphosphate-forming) (EC 3.5.4.25), encoded by THIMO_RS01020.
- H2O + H+ + 2,5-Diamino-6-(5'-phosphoribosylamino)-4-pyrimidineone -> NH3 + 5-Amino-6--5-phosphoribosylaminouracil in the cytosol. 2,5-Diamino-6-hydroxy-4-(5-phosphoribosylamino)-pyrimidine 2-aminohydrolase (EC 3.5.4.26), encoded by THIMO_RS01665.
- NADP + 5-Amino-6--5-phosphoribitylaminouracil <-> NADPH + H+ + 5-Amino-6--5-phosphoribosylaminouracil in the cytosol. 5-amino-6-(5-phosphoribitylamino)uracil:NADP+ 1'-oxidoreductase (EC 1.1.1.193), encoded by THIMO_RS01665.
- H2O + 5-Amino-6--5-phosphoribitylaminouracil -> Phosphate + 4--1-D-Ribitylamino-5-aminouracil in the cytosol. pyrimidine phosphatase (EC 3.1.3.-, 3.1.3.104), no gene assigned.

Genes: THIMO_RS01020, THIMO_RS05445, THIMO_RS01015, THIMO_RS01025, THIMO_RS01665